# Biosynthesis of amino acids - Archangium violaceum
KEGG pathway avm01230
Organism: Archangium violaceum (Prokaryotes > Bacteria > Myxococcota > Archangium)
Derived from the reference map by orthology, which does not show that the pathway is active here.
Class: Pathway map

This map presents a modular architecture of the biosynthesis pathways of twenty amino acids, which may be viewed as consisting of the core part and its extensions. The core part is the KEGG module for conversion of three-carbon compounds from glyceraldehyde-3P to pyruvate, together with the pathways around serine and glycine. This KEGG module is the most conserved one in the KEGG MODULE database and is found in almost all the completely sequenced genomes. The extensions are the pathways containing the reaction modules RM001, RM033, RM032, and RM002 for biosynthesis of branched-chain amino acids (left) and basic amino acids (bottom), and the pathways for biosynthesis of histidine and aromatic amino acids (top right). It is interesting to note that the so-called essential amino acids that cannot be synthesized in human and other organisms generally appear in these extensions. Furthermore, the bottom extension of basic amino acids appears to be most divergent containing multiple pathways for lysine biosynthesis and multiple gene sets for arginine biosynthesis.

[Valine/isoleucine biosynthesis, pyruvate => valine / 2-oxobutanoate => isoleucine (module M00019, complete in this genome)]
(1) Pyruvate => (S)-2-Acetolactate. (S)-2-Acetolactate + CO2 <=> 2 Pyruvate (R00226, EC 2.2.1.6). Catalysed by acetolactate synthase I/II/III large subunit: JQX13_10195, JQX13_22240, ilvB (JQX13_40015); acetolactate synthase I/III small subunit: ilvN (JQX13_40020).
(2) (S)-2-Acetolactate <=> 3-Hydroxy-3-methyl-2-oxobutanoic acid (R05071, EC 1.1.1.86). Catalysed by ketol-acid reductoisomerase: ilvC (JQX13_40055).
(3) 3-Hydroxy-3-methyl-2-oxobutanoic acid => (R)-2,3-Dihydroxy-3-methylbutanoate. (R)-2,3-Dihydroxy-3-methylbutanoate + NADP+ <=> 3-Hydroxy-3-methyl-2-oxobutanoic acid + NADPH + H+ (R04440, EC 1.1.1.86). Catalysed by ketol-acid reductoisomerase: ilvC.
* Alternative to steps 2-3: (S)-2-Acetolactate => (R)-2,3-Dihydroxy-3-methylbutanoate. (R)-2,3-Dihydroxy-3-methylbutanoate + NADP+ <=> (S)-2-Acetolactate + NADPH + H+ (R04439, EC 1.1.1.86). Catalysed by ketol-acid reductoisomerase: ilvC.
(4) (R)-2,3-Dihydroxy-3-methylbutanoate => 3-Methyl-2-oxobutanoic acid. (R)-2,3-Dihydroxy-3-methylbutanoate <=> 3-Methyl-2-oxobutanoic acid + H2O (R04441, EC 4.2.1.9). Catalysed by dihydroxy-acid dehydratase: ilvD (JQX13_40050).
(5) 3-Methyl-2-oxobutanoic acid <=> L-Valine. L-Valine + 2-Oxoglutarate <=> 3-Methyl-2-oxobutanoic acid + L-Glutamate (R01214, EC 2.6.1.42). Catalysed by branched-chain amino acid aminotransferase: JQX13_15965, JQX13_40025, JQX13_48110.
(6) New starting compound: 2-Oxobutanoate => (S)-2-Aceto-2-hydroxybutanoate. Pyruvate + 2-Oxobutanoate <=> (S)-2-Aceto-2-hydroxybutanoate + CO2 (R08648, EC 2.2.1.6). Catalysed by acetolactate synthase I/II/III large subunit: JQX13_10195, JQX13_22240, ilvB; acetolactate synthase I/III small subunit: ilvN.
(7) (S)-2-Aceto-2-hydroxybutanoate <=> (R)-3-Hydroxy-3-methyl-2-oxopentanoate (R05069, EC 1.1.1.86). Catalysed by ketol-acid reductoisomerase: ilvC.
(8) (R)-3-Hydroxy-3-methyl-2-oxopentanoate => (R)-2,3-Dihydroxy-3-methylpentanoate. (R)-2,3-Dihydroxy-3-methylpentanoate + NADP+ <=> (R)-3-Hydroxy-3-methyl-2-oxopentanoate + NADPH + H+ (R05068, EC 1.1.1.86). Catalysed by ketol-acid reductoisomerase: ilvC.
(9) (R)-2,3-Dihydroxy-3-methylpentanoate => (S)-3-Methyl-2-oxopentanoic acid. (R)-2,3-Dihydroxy-3-methylpentanoate <=> (S)-3-Methyl-2-oxopentanoic acid + H2O (R05070, EC 4.2.1.9). Catalysed by dihydroxy-acid dehydratase: ilvD.
(10) (S)-3-Methyl-2-oxopentanoic acid <=> L-Isoleucine. L-Isoleucine + 2-Oxoglutarate <=> (S)-3-Methyl-2-oxopentanoic acid + L-Glutamate (R02199, EC 2.6.1.42). Catalysed by branched-chain amino acid aminotransferase: JQX13_15965, JQX13_40025, JQX13_48110.

[Lysine biosynthesis, succinyl-DAP pathway, aspartate => lysine (module M00016, complete in this genome)]
(1) L-Aspartate => 4-Phospho-L-aspartate. ATP + L-Aspartate <=> ADP + 4-Phospho-L-aspartate (R00480, EC 2.7.2.4). Catalysed by aspartate kinase: JQX13_12285, JQX13_33835, JQX13_38360; bifunctional aspartokinase / homoserine dehydrogenase 1: thrA (JQX13_30290).
(2) 4-Phospho-L-aspartate => L-Aspartate 4-semialdehyde. L-Aspartate 4-semialdehyde + Orthophosphate + NADP+ <=> 4-Phospho-L-aspartate + NADPH + H+ (R02291, EC 1.2.1.11). Catalysed by aspartate-semialdehyde dehydrogenase: JQX13_31385, asd (JQX13_47610).
(3) L-Aspartate 4-semialdehyde => (2S,4S)-4-Hydroxy-2,3,4,5-tetrahydrodipicolinate. L-Aspartate 4-semialdehyde + Pyruvate <=> (2S,4S)-4-Hydroxy-2,3,4,5-tetrahydrodipicolinate + H2O (R10147, EC 4.3.3.7). Catalysed by 4-hydroxy-tetrahydrodipicolinate synthase: JQX13_00735, JQX13_25695.
(4) (2S,4S)-4-Hydroxy-2,3,4,5-tetrahydrodipicolinate => 2,3,4,5-Tetrahydrodipicolinate. 2,3,4,5-Tetrahydrodipicolinate + NAD+ + H2O <=> (2S,4S)-4-Hydroxy-2,3,4,5-tetrahydrodipicolinate + NADH + H+ (R04198, EC 1.17.1.8). Catalysed by 4-hydroxy-tetrahydrodipicolinate reductase: JQX13_25700. Alternatively: 2,3,4,5-Tetrahydrodipicolinate + NADP+ + H2O <=> (2S,4S)-4-Hydroxy-2,3,4,5-tetrahydrodipicolinate + NADPH + H+ (R04199, EC 1.17.1.8). Catalysed by 4-hydroxy-tetrahydrodipicolinate reductase: JQX13_25700.
(5) 2,3,4,5-Tetrahydrodipicolinate => N-Succinyl-2-L-amino-6-oxoheptanedioate. Succinyl-CoA + 2,3,4,5-Tetrahydrodipicolinate + H2O <=> CoA + N-Succinyl-2-L-amino-6-oxoheptanedioate (R04365, EC 2.3.1.117). Catalysed by 2,3,4,5-tetrahydropyridine-2,6-dicarboxylate N-succinyltransferase: JQX13_08100.
(6) N-Succinyl-2-L-amino-6-oxoheptanedioate => N-Succinyl-LL-2,6-diaminoheptanedioate. N-Succinyl-LL-2,6-diaminoheptanedioate + 2-Oxoglutarate <=> N-Succinyl-2-L-amino-6-oxoheptanedioate + L-Glutamate (R04475, EC 2.6.1.17). Catalysed by acetylornithine/N-succinyldiaminopimelate aminotransferase: JQX13_10370, JQX13_22515, JQX13_47915; N-succinyldiaminopimelate aminotransferase: JQX13_41380.
(7) N-Succinyl-LL-2,6-diaminoheptanedioate => LL-2,6-Diaminoheptanedioate. N-Succinyl-LL-2,6-diaminoheptanedioate + H2O <=> Succinate + LL-2,6-Diaminoheptanedioate (R02734, EC 3.5.1.18). Catalysed by succinyl-diaminopimelate desuccinylase: dapE (JQX13_08045).
(8) LL-2,6-Diaminoheptanedioate <=> meso-2,6-Diaminoheptanedioate (R02735, EC 5.1.1.7). Catalysed by diaminopimelate epimerase: JQX13_33065.
(9) meso-2,6-Diaminoheptanedioate => L-Lysine. meso-2,6-Diaminoheptanedioate <=> L-Lysine + CO2 (R00451, EC 4.1.1.20). Catalysed by diaminopimelate decarboxylase: lysA (JQX13_25690).

[Methionine biosynthesis, aspartate => homoserine => methionine (module M00017, complete in this genome)]
(1) L-Aspartate => 4-Phospho-L-aspartate. Reaction R00480 (JQX13_12285, JQX13_33835, JQX13_38360, thrA), as in step 1 of module M00016.
(2) 4-Phospho-L-aspartate => L-Aspartate 4-semialdehyde. Reaction R02291 (JQX13_31385, asd), as in step 2 of module M00016.
(3) L-Aspartate 4-semialdehyde => L-Homoserine. L-Homoserine + NAD+ <=> L-Aspartate 4-semialdehyde + NADH + H+ (R01773, EC 1.1.1.3). Catalysed by homoserine dehydrogenase: JQX13_44350; bifunctional aspartokinase / homoserine dehydrogenase 1: thrA. Alternatively: L-Homoserine + NADP+ <=> L-Aspartate 4-semialdehyde + NADPH + H+ (R01775, EC 1.1.1.3). Catalysed by homoserine dehydrogenase: JQX13_44350; bifunctional aspartokinase / homoserine dehydrogenase 1: thrA.
(4) L-Homoserine => O-Succinyl-L-homoserine. Succinyl-CoA + L-Homoserine <=> CoA + O-Succinyl-L-homoserine (R01777, EC 2.3.1.46). Catalysed by homoserine O-acetyltransferase/O-succinyltransferase: JQX13_25920.
(5) O-Succinyl-L-homoserine => L-Cystathionine. O-Succinyl-L-homoserine + L-Cysteine <=> L-Cystathionine + Succinate (R03260, EC 2.5.1.48). Catalysed by cystathionine gamma-synthase: JQX13_30285, JQX13_52690.
(6) From the product of step 3: L-Homoserine => O-Phospho-L-homoserine. ATP + L-Homoserine <=> ADP + O-Phospho-L-homoserine (R01771, EC 2.7.1.39). Catalysed by homoserine kinase type II: JQX13_31000.
(7) O-Phospho-L-homoserine => L-Cystathionine. Reaction R13363. No gene is listed for this step.
(8) L-Cystathionine => L-Homocysteine. L-Cystathionine + H2O <=> L-Homocysteine + Ammonia + Pyruvate (R01286, EC 4.4.1.13). Catalysed by cysteine-S-conjugate beta-lyase: JQX13_30280.
(9) L-Homocysteine => L-Methionine. 5-Methyltetrahydrofolate + L-Homocysteine <=> Tetrahydrofolate + L-Methionine (R00946, EC 2.1.1.13). Catalysed by 5-methyltetrahydrofolate--homocysteine methyltransferase: metH (JQX13_52255).

[Histidine biosynthesis, PRPP => histidine (module M00026, complete in this genome)]
(1) 5-Phospho-alpha-D-ribose 1-diphosphate => 1-(5-Phospho-D-ribosyl)-ATP. 1-(5-Phospho-D-ribosyl)-ATP + Diphosphate <=> ATP + 5-Phospho-alpha-D-ribose 1-diphosphate (R01071, EC 2.4.2.17). Catalysed by ATP phosphoribosyltransferase: JQX13_44790.
(2) 1-(5-Phospho-D-ribosyl)-ATP => Phosphoribosyl-AMP. 1-(5-Phospho-D-ribosyl)-ATP + H2O <=> Phosphoribosyl-AMP + Diphosphate (R04035, EC 3.6.1.31). Catalysed by phosphoribosyl-AMP cyclohydrolase / phosphoribosyl-ATP pyrophosphohydrolase: JQX13_44750.
(3) Phosphoribosyl-AMP => 5-(5-Phospho-D-ribosylaminoformimino)-1-(5-phosphoribosyl)-imidazole-4-carboxamide. Phosphoribosyl-AMP + H2O <=> 5-(5-Phospho-D-ribosylaminoformimino)-1-(5-phosphoribosyl)-imidazole-4-carboxamide (R04037, EC 3.5.4.19). Catalysed by phosphoribosyl-AMP cyclohydrolase / phosphoribosyl-ATP pyrophosphohydrolase: JQX13_44750.
(4) 5-(5-Phospho-D-ribosylaminoformimino)-1-(5-phosphoribosyl)-imidazole-4-carboxamide <=> N-(5'-Phospho-D-1'-ribulosylformimino)-5-amino-1-(5''-phospho-D-ribosyl)-4-imidazolecarboxamide (R04640, EC 5.3.1.16). Catalysed by phosphoribosyl isomerase A: JQX13_44770.
(5) N-(5'-Phospho-D-1'-ribulosylformimino)-5-amino-1-(5''-phospho-D-ribosyl)-4-imidazolecarboxamide => D-erythro-1-(Imidazol-4-yl)glycerol 3-phosphate. N-(5'-Phospho-D-1'-ribulosylformimino)-5-amino-1-(5''-phospho-D-ribosyl)-4-imidazolecarboxamide + L-Glutamine <=> D-erythro-1-(Imidazol-4-yl)glycerol 3-phosphate + 1-(5'-Phosphoribosyl)-5-amino-4-imidazolecarboxamide + L-Glutamate (R04558, EC 4.3.2.10). Catalysed by imidazole glycerol-phosphate synthase subunit HisF: hisF (JQX13_44760); imidazole glycerol-phosphate synthase subunit HisH: hisH (JQX13_44775).
(6) D-erythro-1-(Imidazol-4-yl)glycerol 3-phosphate => 3-(Imidazol-4-yl)-2-oxopropyl phosphate. D-erythro-1-(Imidazol-4-yl)glycerol 3-phosphate <=> 3-(Imidazol-4-yl)-2-oxopropyl phosphate + H2O (R03457, EC 4.2.1.19). Catalysed by imidazoleglycerol-phosphate dehydratase: JQX13_44765.
(7) 3-(Imidazol-4-yl)-2-oxopropyl phosphate => L-Histidinol phosphate. L-Histidinol phosphate + 2-Oxoglutarate <=> 3-(Imidazol-4-yl)-2-oxopropyl phosphate + L-Glutamate (R03243, EC 2.6.1.9). Catalysed by histidinol-phosphate aminotransferase: JQX13_42245, JQX13_43895, JQX13_44780.
(8) L-Histidinol phosphate => L-Histidinol. L-Histidinol phosphate + H2O <=> L-Histidinol + Orthophosphate (R03013, EC 3.1.3.15). Catalysed by histidinol-phosphatase: hisN (JQX13_44755).
(9) L-Histidinol => L-Histidinal. L-Histidinol + NAD+ <=> L-Histidinal + NADH + H+ (R03012, EC 1.1.1.23). Catalysed by histidinol dehydrogenase: hisD (JQX13_44785).
(10) L-Histidinal => L-Histidine. L-Histidinal + H2O + NAD+ <=> L-Histidine + NADH + H+ (R01163, EC 1.1.1.23). Catalysed by histidinol dehydrogenase: hisD.

[Tryptophan biosynthesis, chorismate => tryptophan (module M00023, complete in this genome)]
(1) Chorismate => Anthranilate. Chorismate + Ammonia <=> Anthranilate + Pyruvate + H2O (R00985, EC 4.1.3.27). Catalysed by anthranilate synthase component I: JQX13_03590; anthranilate synthase component II: JQX13_03585. Alternatively: Chorismate + L-Glutamine <=> Anthranilate + Pyruvate + L-Glutamate (R00986, EC 4.1.3.27). Catalysed by anthranilate synthase component I: JQX13_03590; anthranilate synthase component II: JQX13_03585.
(2) Anthranilate => N-(5-Phospho-D-ribosyl)anthranilate. N-(5-Phospho-D-ribosyl)anthranilate + Diphosphate <=> Anthranilate + 5-Phospho-alpha-D-ribose 1-diphosphate (R01073, EC 2.4.2.18). Catalysed by anthranilate phosphoribosyltransferase: trpD (JQX13_03490).
(3) N-(5-Phospho-D-ribosyl)anthranilate <=> 1-(2-Carboxyphenylamino)-1-deoxy-D-ribulose 5-phosphate (R03509, EC 5.3.1.24). Catalysed by phosphoribosylanthranilate isomerase: JQX13_03500; phosphoribosyl isomerase A: JQX13_44770.
(4) 1-(2-Carboxyphenylamino)-1-deoxy-D-ribulose 5-phosphate => Indoleglycerol phosphate. 1-(2-Carboxyphenylamino)-1-deoxy-D-ribulose 5-phosphate <=> Indoleglycerol phosphate + CO2 + H2O (R03508, EC 4.1.1.48). Catalysed by indole-3-glycerol phosphate synthase: JQX13_03495.
(5) Indoleglycerol phosphate => L-Tryptophan. L-Serine + Indoleglycerol phosphate <=> L-Tryptophan + D-Glyceraldehyde 3-phosphate + H2O (R02722, EC 4.2.1.20). Catalysed by tryptophan synthase alpha chain: JQX13_03510; tryptophan synthase beta chain: trpB (JQX13_03505).

[Ornithine biosynthesis, glutamate => ornithine (module M00028, complete in this genome)]
(1) L-Glutamate => N-Acetyl-L-glutamate. Acetyl-CoA + L-Glutamate <=> CoA + N-Acetyl-L-glutamate (R00259, EC 2.3.1.1). Catalysed by glutamate N-acetyltransferase / amino-acid N-acetyltransferase: argJ (JQX13_01220), argJ (JQX13_43365).
(2) N-Acetyl-L-glutamate => N-Acetyl-L-glutamate 5-phosphate. ATP + N-Acetyl-L-glutamate <=> ADP + N-Acetyl-L-glutamate 5-phosphate (R02649, EC 2.7.2.8). Catalysed by acetylglutamate kinase: argJ, argB (JQX13_05275).
(3) N-Acetyl-L-glutamate 5-phosphate => N-Acetyl-L-glutamate 5-semialdehyde. N-Acetyl-L-glutamate 5-semialdehyde + Orthophosphate + NADP+ <=> N-Acetyl-L-glutamate 5-phosphate + NADPH + H+ (R03443, EC 1.2.1.38). Catalysed by N-acetyl-gamma-glutamyl-phosphate reductase: JQX13_43360.
(4) N-Acetyl-L-glutamate 5-semialdehyde => N-Acetylornithine. N-Acetylornithine + 2-Oxoglutarate <=> N-Acetyl-L-glutamate 5-semialdehyde + L-Glutamate (R02283, EC 2.6.1.11). Catalysed by acetylornithine/N-succinyldiaminopimelate aminotransferase: JQX13_10370, JQX13_22515, JQX13_47915.
(5) N-Acetylornithine => L-Ornithine. N-Acetylornithine + H2O <=> Acetate + L-Ornithine (R00669, EC 3.5.1.16). Catalysed by acetylornithine deacetylase: argE (JQX13_22990). Alternatively: N-Acetylornithine + L-Glutamate <=> L-Ornithine + N-Acetyl-L-glutamate (R02282, EC 2.3.1.35). Catalysed by glutamate N-acetyltransferase / amino-acid N-acetyltransferase: argJ.

[Glycolysis, core module involving three-carbon compounds (module M00002, complete in this genome)]
(1) Glycerone phosphate <=> D-Glyceraldehyde 3-phosphate. D-Glyceraldehyde 3-phosphate <=> Glycerone phosphate (R01015, EC 5.3.1.1). Catalysed by triosephosphate isomerase (TIM): JQX13_48810.
(2) D-Glyceraldehyde 3-phosphate <=> 3-Phospho-D-glyceroyl phosphate. D-Glyceraldehyde 3-phosphate + Orthophosphate + NAD+ <=> 3-Phospho-D-glyceroyl phosphate + NADH + H+ (R01061, EC 1.2.1.12). Catalysed by glyceraldehyde 3-phosphate dehydrogenase (phosphorylating): gap (JQX13_48820).
(3) 3-Phospho-D-glyceroyl phosphate <=> 3-Phospho-D-glycerate. ATP + 3-Phospho-D-glycerate <=> ADP + 3-Phospho-D-glyceroyl phosphate (R01512, EC 2.7.2.3). Catalysed by phosphoglycerate kinase: JQX13_48815.
(4) 3-Phospho-D-glycerate <=> 2-Phospho-D-glycerate. 2-Phospho-D-glycerate <=> 3-Phospho-D-glycerate (R01518, EC 5.4.2.11, 5.4.2.12). Catalysed by 2,3-bisphosphoglycerate-dependent phosphoglycerate mutase: JQX13_09060; 2,3-bisphosphoglycerate-independent phosphoglycerate mutase: JQX13_49310; 2,3-bisphosphoglycerate-dependent phosphoglycerate mutase: JQX13_04760.
(5) 2-Phospho-D-glycerate <=> Phosphoenolpyruvate. 2-Phospho-D-glycerate <=> Phosphoenolpyruvate + H2O (R00658, EC 4.2.1.11). Catalysed by enolase 1/2/3: eno (JQX13_36160).
(6) Phosphoenolpyruvate => Pyruvate. ATP + Pyruvate <=> ADP + Phosphoenolpyruvate (R00200, EC 2.7.1.40). Catalysed by pyruvate kinase: pyk (JQX13_04175), pyk (JQX13_39295).

[Pentose phosphate pathway, non-oxidative phase, fructose-6P => ribose-5P (module M00007, complete in this genome)]
(1) D-Fructose 6-phosphate + D-Glyceraldehyde 3-phosphate <=> D-Erythrose 4-phosphate + D-Xylulose 5-phosphate (R01067, EC 2.2.1.1). Catalysed by transketolase: tkt (JQX13_16745), JQX13_26810, JQX13_26815, JQX13_36455, JQX13_36460.
(2) D-Erythrose 4-phosphate + D-Fructose 6-phosphate <=> Sedoheptulose 7-phosphate + D-Glyceraldehyde 3-phosphate. Sedoheptulose 7-phosphate + D-Glyceraldehyde 3-phosphate <=> D-Erythrose 4-phosphate + D-Fructose 6-phosphate (R08575, EC 2.2.1.2). Catalysed by transaldolase: tal (JQX13_23605), fsa (JQX13_25765).
(3) Sedoheptulose 7-phosphate + D-Glyceraldehyde 3-phosphate <=> D-Ribose 5-phosphate + D-Xylulose 5-phosphate (R01641, EC 2.2.1.1). Catalysed by transketolase: tkt, JQX13_26810, JQX13_26815, JQX13_36455, JQX13_36460.
(4) D-Xylulose 5-phosphate <=> D-Ribulose 5-phosphate. D-Ribulose 5-phosphate <=> D-Xylulose 5-phosphate (R01529, EC 5.1.3.1). Catalysed by ribulose-phosphate 3-epimerase: JQX13_04165.
(5) D-Ribulose 5-phosphate <=> D-Ribose 5-phosphate. D-Ribose 5-phosphate <=> D-Ribulose 5-phosphate (R01056, EC 5.3.1.6). Catalysed by ribose 5-phosphate isomerase A: rpiA (JQX13_23610); ribose 5-phosphate isomerase B: rpiB (JQX13_34690).

[Citrate cycle, first carbon oxidation, oxaloacetate => 2-oxoglutarate (module M00010, complete in this genome)]
(1) Oxaloacetate + Acetyl-CoA => Citrate. Citrate + CoA <=> Acetyl-CoA + H2O + Oxaloacetate (R00351, EC 2.3.3.1). Catalysed by citrate synthase: JQX13_18605, JQX13_30025, JQX13_39315.
(2) Citrate => Isocitrate. Citrate <=> cis-Aconitate + H2O (R01325, EC 4.2.1.3). Catalysed by aconitate hydratase A / 2-methylisocitrate dehydratase: acnA (JQX13_02385). Then: Isocitrate <=> cis-Aconitate + H2O (R01900, EC 4.2.1.3). Catalysed by aconitate hydratase A / 2-methylisocitrate dehydratase: acnA. Alternatively: Citrate <=> Isocitrate (R01324, EC 4.2.1.3). Catalysed by aconitate hydratase A / 2-methylisocitrate dehydratase: acnA.
(3) Isocitrate => 2-Oxoglutarate. Isocitrate + NADP+ <=> Oxalosuccinate + NADPH + H+ (R01899, EC 1.1.1.42). Catalysed by isocitrate dehydrogenase: icd (JQX13_39395). Then: Oxalosuccinate <=> 2-Oxoglutarate + CO2 (R00268, EC 1.1.1.42). Catalysed by isocitrate dehydrogenase: icd. Alternatively: Isocitrate + NADP+ <=> 2-Oxoglutarate + CO2 + NADPH + H+ (R00267, EC 1.1.1.42). Catalysed by isocitrate dehydrogenase: icd. Alternatively: Isocitrate + NAD+ <=> 2-Oxoglutarate + CO2 + NADH + H+ (R00709, EC 1.1.1.41). Catalysed by isocitrate dehydrogenase (NAD+): JQX13_04600.

[Serine biosynthesis, glycerate-3P => serine (module M00020, complete in this genome)]
(1) 3-Phospho-D-glycerate <=> 3-Phosphonooxypyruvate. 3-Phospho-D-glycerate + NAD+ <=> 3-Phosphonooxypyruvate + NADH + H+ (R01513, EC 1.1.1.95). Catalysed by D-3-phosphoglycerate dehydrogenase / 2-oxoglutarate reductase: serA (JQX13_04920).
(2) 3-Phosphonooxypyruvate <=> O-Phospho-L-serine. O-Phospho-L-serine + 2-Oxoglutarate <=> 3-Phosphonooxypyruvate + L-Glutamate (R04173, EC 2.6.1.52). Catalysed by phosphoserine aminotransferase: serC (JQX13_33650).
(3) O-Phospho-L-serine => L-Serine. O-Phospho-L-serine + H2O <=> L-Serine + Orthophosphate (R00582, EC 3.1.3.3). Catalysed by phosphoserine phosphatase: serB (JQX13_23760).

[Proline biosynthesis, glutamate => proline (module M00015, complete in this genome)]
(1) L-Glutamate => L-Glutamyl 5-phosphate. ATP + L-Glutamate <=> ADP + L-Glutamyl 5-phosphate (R00239, EC 2.7.2.11). Catalysed by glutamate 5-kinase: proB (JQX13_02480).
(2) L-Glutamyl 5-phosphate => L-Glutamate 5-semialdehyde. L-Glutamate 5-semialdehyde + Orthophosphate + NADP+ <=> L-Glutamyl 5-phosphate + NADPH + H+ (R03313, EC 1.2.1.41). Catalysed by glutamate-5-semialdehyde dehydrogenase: JQX13_25230.
(3) L-Glutamate 5-semialdehyde => (S)-1-Pyrroline-5-carboxylate. L-Glutamate 5-semialdehyde <=> (S)-1-Pyrroline-5-carboxylate + H2O (R03314). Non-enzymatic.
(4) (S)-1-Pyrroline-5-carboxylate => L-Proline. L-Proline + NADP+ <=> (S)-1-Pyrroline-5-carboxylate + NADPH + H+ (R01251, EC 1.5.1.2). Catalysed by pyrroline-5-carboxylate reductase: proC (JQX13_47350).

[Arginine biosynthesis, ornithine => arginine (module M00844, complete in this genome)]
(1) Carbamoyl phosphate + L-Ornithine => L-Citrulline. Carbamoyl phosphate + L-Ornithine <=> Orthophosphate + L-Citrulline (R01398, EC 2.1.3.3). Catalysed by ornithine carbamoyltransferase: argF (JQX13_43380).
(2) L-Citrulline + L-Aspartate => N-(L-Arginino)succinate. ATP + L-Citrulline + L-Aspartate <=> AMP + Diphosphate + N-(L-Arginino)succinate (R01954, EC 6.3.4.5). Catalysed by argininosuccinate synthase: argG (JQX13_37195).
(3) N-(L-Arginino)succinate => L-Arginine + Fumarate. N-(L-Arginino)succinate <=> Fumarate + L-Arginine (R01086, EC 4.3.2.1). Catalysed by argininosuccinate lyase: argH (JQX13_43375).

[Cysteine biosynthesis, serine => cysteine (module M00021, complete in this genome)]
(1) L-Serine => O-Acetyl-L-serine. L-Serine + Acetyl-CoA <=> O-Acetyl-L-serine + CoA (R00586, EC 2.3.1.30). Catalysed by serine O-acetyltransferase: JQX13_29990, JQX13_37255.
(2) O-Acetyl-L-serine + Hydrogen sulfide => L-Cysteine. O-Acetyl-L-serine + Hydrogen sulfide <=> L-Cysteine + Acetate (R00897, EC 2.5.1.47). Catalysed by cysteine synthase: JQX13_12670, cysK (JQX13_29985).

[Cysteine biosynthesis, homocysteine + serine => cysteine (module M00338, complete in this genome)]
(1) L-Serine + L-Homocysteine => L-Cystathionine. L-Serine + L-Homocysteine <=> L-Cystathionine + H2O (R01290, EC 4.2.1.22). Catalysed by cystathionine beta-synthase: JQX13_28610, JQX13_42930.
(2) L-Cystathionine => L-Cysteine. L-Cystathionine + H2O <=> L-Cysteine + Ammonia + 2-Oxobutanoate (R01001, EC 4.4.1.1). Catalysed by cystathionine gamma-lyase: JQX13_13025, JQX13_28590.

[Shikimate pathway, phosphoenolpyruvate + erythrose-4P => chorismate (module M00022, partly present)]
(1) Phosphoenolpyruvate + D-Erythrose 4-phosphate => 2-Dehydro-3-deoxy-D-arabino-heptonate 7-phosphate. Phosphoenolpyruvate + D-Erythrose 4-phosphate + H2O <=> 2-Dehydro-3-deoxy-D-arabino-heptonate 7-phosphate + Orthophosphate (R01826, EC 2.5.1.54). Catalysed by 3-deoxy-7-phosphoheptulonate synthase: JQX13_35825, JQX13_39995, JQX13_42130.
(2) 2-Dehydro-3-deoxy-D-arabino-heptonate 7-phosphate => 3-Dehydroquinate. 2-Dehydro-3-deoxy-D-arabino-heptonate 7-phosphate <=> 3-Dehydroquinate + Orthophosphate (R03083, EC 4.2.3.4). Catalysed by 3-dehydroquinate synthase: JQX13_39325.
(3) 3-Dehydroquinate => 3-Dehydroshikimate. 3-Dehydroquinate <=> 3-Dehydroshikimate + H2O (R03084, EC 4.2.1.10). Catalysed by 3-dehydroquinate dehydratase II: JQX13_02020, aroQ (JQX13_12320).
(4) 3-Dehydroshikimate => Shikimate. Reaction R02413. No gene is listed for this step.
(5) Shikimate => Shikimate 3-phosphate. ATP + Shikimate <=> ADP + Shikimate 3-phosphate (R02412, EC 2.7.1.71). Catalysed by shikimate kinase: JQX13_39340.
(6) Shikimate 3-phosphate => 5-O-(1-Carboxyvinyl)-3-phosphoshikimate. Phosphoenolpyruvate + Shikimate 3-phosphate <=> Orthophosphate + 5-O-(1-Carboxyvinyl)-3-phosphoshikimate (R03460, EC 2.5.1.19). Catalysed by 3-phosphoshikimate 1-carboxyvinyltransferase: JQX13_39320.
(7) 5-O-(1-Carboxyvinyl)-3-phosphoshikimate => Chorismate. 5-O-(1-Carboxyvinyl)-3-phosphoshikimate <=> Chorismate + Orthophosphate (R01714, EC 4.2.3.5). Catalysed by chorismate synthase: aroC (JQX13_39330).

[Lysine biosynthesis, mediated by LysW, 2-aminoadipate => lysine (module M00031, partly present)]
(1) L-2-Aminoadipate => LysW-gamma-L-alpha-aminoadipate. L-2-Aminoadipate + alpha-Aminoadipate carrier protein LysW + ATP <=> LysW-gamma-L-alpha-aminoadipate + ADP + Orthophosphate (R09775, EC 6.3.2.43). Catalysed by [lysine-biosynthesis-protein LysW]---L-2-aminoadipate ligase: JQX13_36445.
(2) LysW-gamma-L-alpha-aminoadipate => LysW-gamma-L-alpha-aminoadipyl 6-phosphate. LysW-gamma-L-alpha-aminoadipate + ATP <=> LysW-gamma-L-alpha-aminoadipyl 6-phosphate + ADP (R09776, EC 2.7.2.17). Catalysed by [amino group carrier protein]-L-2-aminoadipate/L-glutamate 6-kinase: JQX13_36420.
(3) LysW-gamma-L-alpha-aminoadipyl 6-phosphate => LysW-gamma-L-alpha-aminoadipate 6-semialdehyde. LysW-gamma-L-alpha-aminoadipyl 6-phosphate + NADPH + H+ <=> LysW-gamma-L-alpha-aminoadipate 6-semialdehyde + NADP+ + Orthophosphate (R09777, EC 1.2.1.103). Catalysed by [amino group carrier protein]-6-phospho-L-2-aminoadipate/5-phospho-L-glutamate reductase: argC (JQX13_05280), argC (JQX13_36440).
(4) LysW-gamma-L-alpha-aminoadipate 6-semialdehyde => LysW-gamma-L-lysine. Reaction R09778. No gene is listed for this step.
(5) LysW-gamma-L-lysine => L-Lysine. LysW-gamma-L-lysine + H2O <=> L-Lysine + alpha-Aminoadipate carrier protein LysW (R09779, EC 3.5.1.130). Catalysed by [amino group carrier protein]-lysine/ornithine hydrolase: JQX13_36415.

[Ornithine biosynthesis, mediated by LysW, glutamate => ornithine (module M00763, partly present)]
(1) L-Glutamate => LysW-L-glutamate. Reaction R10929. No gene is listed for this step.
(2) LysW-L-glutamate => LysW-L-glutamyl 5-phosphate. LysW-L-glutamate + ATP <=> LysW-L-glutamyl 5-phosphate + ADP (R10930, EC 2.7.2.19). Catalysed by [amino group carrier protein]-L-2-aminoadipate/L-glutamate 6-kinase: JQX13_36420.
(3) LysW-L-glutamyl 5-phosphate => LysW-L-glutamate 5-semialdehyde. LysW-L-glutamyl 5-phosphate + NADPH + H+ <=> LysW-L-glutamate 5-semialdehyde + NADP+ + Orthophosphate (R10931, EC 1.2.1.106). Catalysed by [amino group carrier protein]-6-phospho-L-2-aminoadipate/5-phospho-L-glutamate reductase: argC.
(4) LysW-L-glutamate 5-semialdehyde => LysW-L-ornithine. Reaction R10932. No gene is listed for this step.
(5) LysW-L-ornithine => L-Ornithine. LysW-L-ornithine + H2O <=> L-Ornithine + alpha-Aminoadipate carrier protein LysW (R10933, EC 3.5.1.132). Catalysed by [amino group carrier protein]-lysine/ornithine hydrolase: JQX13_36415.

[Isoleucine biosynthesis, pyruvate => 2-oxobutanoate (module M00535, partly present)]
(1) Pyruvate => (R)-2-Methylmalate. Reaction R07399. No gene is listed for this step.
(2) (R)-2-Methylmalate => 2-Methylmaleate. (R)-2-Methylmalate <=> 2-Methylmaleate + H2O (R03896, EC 4.2.1.35). Catalysed by 3-isopropylmalate/(R)-2-methylmalate dehydratase large subunit: JQX13_31515, leuC (JQX13_40035); 3-isopropylmalate/(R)-2-methylmalate dehydratase small subunit: leuD (JQX13_31510), leuD (JQX13_40040).
(3) 2-Methylmaleate => D-erythro-3-Methylmalate. 2-Methylmaleate + H2O <=> D-erythro-3-Methylmalate (R03898, EC 4.2.1.35). Catalysed by 3-isopropylmalate/(R)-2-methylmalate dehydratase large subunit: JQX13_31515, leuC; 3-isopropylmalate/(R)-2-methylmalate dehydratase small subunit: leuD.
(4) D-erythro-3-Methylmalate => 2-Oxobutanoate. 2-Oxobutanoate + CO2 + NADH + H+ <=> D-erythro-3-Methylmalate + NAD+ (R00994, EC 1.1.1.85). Catalysed by 3-isopropylmalate dehydrogenase: leuB (JQX13_40045).

[Further reactions]
* N-Acetyl-L-citrulline => L-Citrulline. N-Acetyl-L-citrulline + H2O <=> Acetate + L-Citrulline (R09107, EC 3.5.1.16). Catalysed by acetylornithine deacetylase: argE.
* 2,3,4,5-Tetrahydrodipicolinate => LL-2,6-Diaminoheptanedioate. LL-2,6-Diaminoheptanedioate + 2-Oxoglutarate <=> 2,3,4,5-Tetrahydrodipicolinate + L-Glutamate + H2O (R07613, EC 2.6.1.83). Catalysed by LL-diaminopimelate aminotransferase: JQX13_46440.
* L-Threonine => 2-Oxobutanoate. L-Threonine <=> 2-Oxobutanoate + Ammonia (R00996, EC 4.3.1.19). Catalysed by threonine dehydratase: JQX13_26045, JQX13_49515.
* L-Methionine => S-Adenosyl-L-methionine. Orthophosphate + Diphosphate + S-Adenosyl-L-methionine <=> ATP + L-Methionine + H2O (R00177, EC 2.5.1.6). Catalysed by S-adenosylmethionine synthetase: JQX13_06445, JQX13_31545.
* O-Phospho-L-homoserine => L-Threonine. O-Phospho-L-homoserine + H2O <=> L-Threonine + Orthophosphate (R01466, EC 4.2.3.1). Catalysed by threonine synthase: JQX13_05070, thrC (JQX13_37875).
* D-Fructose 6-phosphate <=> D-Fructose 1,6-bisphosphate. ATP + D-Fructose 6-phosphate <=> ADP + D-Fructose 1,6-bisphosphate (R00756, EC 2.7.1.11). Catalysed by ATP-dependent phosphofructokinase / diphosphate-dependent phosphofructokinase: JQX13_05055.
* D-Fructose 1,6-bisphosphate <=> D-Glyceraldehyde 3-phosphate. D-Fructose 1,6-bisphosphate <=> Glycerone phosphate + D-Glyceraldehyde 3-phosphate (R01068, EC 4.1.2.13). Catalysed by fructose-bisphosphate aldolase, class I: JQX13_12290, JQX13_41415.
* Chorismate <=> Prephenate (R01715, EC 5.4.99.5). Catalysed by chorismate mutase / prephenate dehydratase: pheA (JQX13_32650).
* Prephenate => Phenylpyruvate. Prephenate <=> Phenylpyruvate + H2O + CO2 (R01373, EC 4.2.1.51, 4.2.1.91). Catalysed by cyclohexadienyl dehydratase: JQX13_20905; prephenate dehydratase: pheA (JQX13_29330); chorismate mutase / prephenate dehydratase: pheA.
* Phenylpyruvate => L-Phenylalanine. L-Phenylalanine + 2-Oxoglutarate <=> Phenylpyruvate + L-Glutamate (R00694, EC 2.6.1.1, 2.6.1.9). Catalysed by aspartate aminotransferase: JQX13_19520, JQX13_19595, JQX13_43435; histidinol-phosphate aminotransferase: JQX13_42245, JQX13_43895, JQX13_44780.
* 3-(4-Hydroxyphenyl)pyruvate => L-Tyrosine. L-Tyrosine + 2-Oxoglutarate <=> 3-(4-Hydroxyphenyl)pyruvate + L-Glutamate (R00734, EC 2.6.1.1, 2.6.1.9). Catalysed by aspartate aminotransferase: JQX13_19520, JQX13_19595, JQX13_43435; histidinol-phosphate aminotransferase: JQX13_42245, JQX13_43895, JQX13_44780.
* L-Arogenate => L-Phenylalanine. L-Arogenate <=> L-Phenylalanine + H2O + CO2 (R00691, EC 4.2.1.51, 4.2.1.91). Catalysed by cyclohexadienyl dehydratase: JQX13_20905; prephenate dehydratase: pheA; chorismate mutase / prephenate dehydratase: pheA.
* D-Ribose 5-phosphate => 5-Phospho-alpha-D-ribose 1-diphosphate. ATP + D-Ribose 5-phosphate <=> AMP + 5-Phospho-alpha-D-ribose 1-diphosphate (R01049, EC 2.7.6.1). Catalysed by ribose-phosphate pyrophosphokinase: JQX13_10055, JQX13_32995.
* 3-Methyl-2-oxobutanoic acid => alpha-Isopropylmalate. alpha-Isopropylmalate + CoA <=> Acetyl-CoA + 3-Methyl-2-oxobutanoic acid + H2O (R01213, EC 2.3.3.13). Catalysed by 2-isopropylmalate synthase: JQX13_40030.
* alpha-Isopropylmalate => (2R,3S)-3-Isopropylmalate. (2R,3S)-3-Isopropylmalate <=> alpha-Isopropylmalate (R10170, EC 4.2.1.33). Catalysed by 3-isopropylmalate/(R)-2-methylmalate dehydratase large subunit: JQX13_31515, leuC; 3-isopropylmalate/(R)-2-methylmalate dehydratase small subunit: leuD.
* (2R,3S)-3-Isopropylmalate => 4-Methyl-2-oxopentanoate. (2R,3S)-3-Isopropylmalate + NAD+ <=> 4-Methyl-2-oxopentanoate + CO2 + NADH + H+ (R10052, EC 1.1.1.85). Catalysed by 3-isopropylmalate dehydrogenase: leuB.
* L-Aspartate <=> Oxaloacetate. L-Aspartate + 2-Oxoglutarate <=> Oxaloacetate + L-Glutamate (R00355, EC 2.6.1.1). Catalysed by aspartate aminotransferase: JQX13_19520, JQX13_19595, JQX13_43435.
* L-Glutamate => L-Glutamine. ATP + L-Glutamate + Ammonia <=> ADP + Orthophosphate + L-Glutamine (R00253, EC 6.3.1.2). Catalysed by glutamine synthetase: glnA (JQX13_07800), JQX13_16835, JQX13_28055.
* L-Glutamine => L-Glutamate. 2 L-Glutamate + NADP+ <=> L-Glutamine + 2-Oxoglutarate + NADPH + H+ (R00114, EC 1.4.1.13). Catalysed by glutamate synthase (NADPH) large chain: gltB (JQX13_04385); glutamate synthase (NADPH) small chain: JQX13_04380.
* L-Threonine <=> Glycine. L-Threonine <=> Glycine + Acetaldehyde (R00751, EC 4.1.2.48). Catalysed by threonine aldolase: JQX13_42995.
* Glycine <=> L-Serine. 5,10-Methylenetetrahydrofolate + Glycine + H2O <=> Tetrahydrofolate + L-Serine (R00945, EC 2.1.2.1). Catalysed by glycine hydroxymethyltransferase: JQX13_34695.
* L-Serine => Pyruvate. L-Serine <=> Pyruvate + Ammonia (R00220, EC 4.3.1.17, 4.3.1.19). Catalysed by L-serine dehydratase: JQX13_49390; threonine dehydratase: JQX13_26045, JQX13_49515.
* 2-Oxoglutarate <=> L-Glutamate. L-Alanine + 2-Oxoglutarate <=> Pyruvate + L-Glutamate (R00258, EC 2.6.1.2). Catalysed by alanine-synthesizing transaminase: JQX13_21670, JQX13_25340.
* (S)-1-Pyrroline-5-carboxylate => L-Proline. L-Proline + NAD+ <=> (S)-1-Pyrroline-5-carboxylate + NADH + H+ (R01248, EC 1.5.1.2). Catalysed by pyrroline-5-carboxylate reductase: proC.
* O-Phospho-L-serine => L-Cysteine. O-Phospho-L-serine + Hydrogen sulfide <=> L-Cysteine + Orthophosphate (R07274, EC 2.5.1.47). Catalysed by cysteine synthase: JQX13_12670, cysK.
* L-Phenylalanine => L-Tyrosine. Tetrahydrobiopterin + L-Phenylalanine + Oxygen <=> Dihydrobiopterin + L-Tyrosine + H2O (R01795, EC 1.14.16.1). Catalysed by phenylalanine-4-hydroxylase: JQX13_16990.
* L-Histidinol => L-Histidine. L-Histidinol + 2 NAD+ + H2O <=> L-Histidine + 2 NADH + 2 H+ (R01158, EC 1.1.1.23). Catalysed by histidinol dehydrogenase: hisD.
* L-Leucine <=> 4-Methyl-2-oxopentanoate. L-Leucine + 2-Oxoglutarate <=> 4-Methyl-2-oxopentanoate + L-Glutamate (R01090, EC 2.6.1.42). Catalysed by branched-chain amino acid aminotransferase: JQX13_15965, JQX13_40025, JQX13_48110.

[Modules complete in this genome]
* Lysine biosynthesis, DAP aminotransferase pathway, aspartate => lysine (M00527)
* Valine/isoleucine biosynthesis, pyruvate => valine / 2-oxobutanoate => isoleucine (M00019)
* Serine biosynthesis, glycerate-3P => serine (M00020)
* Cysteine biosynthesis, serine => cysteine (M00021)
* Tryptophan biosynthesis, chorismate => tryptophan (M00023)
* Histidine biosynthesis, PRPP => histidine (M00026)
* Ornithine biosynthesis, glutamate => ornithine (M00028)
* Cysteine biosynthesis, homocysteine + serine => cysteine (M00338)
* Citrate cycle, first carbon oxidation, oxaloacetate => 2-oxoglutarate (M00010)
* Glycolysis, core module involving three-carbon compounds (M00002)
* PRPP biosynthesis, ribose-5P => PRPP (M00005)
* Pentose phosphate pathway, non-oxidative phase, fructose-6P => ribose-5P (M00007)
* Proline biosynthesis, glutamate => proline (M00015)
* Lysine biosynthesis, succinyl-DAP pathway, aspartate => lysine (M00016)
* Methionine biosynthesis, aspartate => homoserine => methionine (M00017)
* Threonine biosynthesis, aspartate => homoserine => threonine (M00018)
* Isoleucine biosynthesis, threonine => 2-oxobutanoate => isoleucine (M00570)
* Leucine biosynthesis, 2-oxoisovalerate => 2-oxoisocaproate (M00432)
* Arginine biosynthesis, ornithine => arginine (M00844)
